One subsystem of Lactobacillus floricola DSM 23037 = JCM 16512 (Tjmoutinho/Lactobacillus), a genome-scale metabolic model of Holzapfeliella floricola DSM 23037 = JCM 16512: 7 reactions and 6 genes.
The model file names no subsystems; reactions are grouped by the subsystem or pathway that their identifiers have in BiGG, VMH, KEGG or MetaCyc, so a group may be only a fragment of its pathway.

1. (S)-2-Methyl-3-oxopropanoyl-CoA:pyruvate carboxyltransferase, EC 2.1.3.1
   Pyruvate + D-methylmalonyl-CoA <=> Oxaloacetate + Propionyl-CoA  (cytosol)
   Genes: 1423744_._4_._peg_._560

2. Malonyl-CoA:pyruvate carboxytransferase, EC 2.1.3.1
   Pyruvate + Malonyl-CoA <=> Acetyl-CoA + Oxaloacetate  (cytosol)
   Genes: 1423744_._4_._peg_._560

3. propanoyl-CoA:phosphate propanoyltransferase, EC 2.3.1.-, 2.3.1.222, 2.3.1.8
   Phosphate + Propionyl-CoA <=> CoA + Propionyl phosphate  (cytosol)
   Genes: 1423744_._4_._peg_._632

4. ATP:propanoate phosphotransferase, EC 2.7.2.1, 2.7.2.15
   ATP + Propionate <=> ADP + Propionyl phosphate  (cytosol)
   Genes: 1423744_._4_._peg_._654

5. 3-oxopropanoate:NADP+ oxidoreductase (CoA-malonylating), EC 1.2.1.-, 1.2.1.18, 1.2.1.75
   NADP + CoA + 3-Oxopropanoate <=> NADPH + H+ + Malonyl-CoA  (cytosol)
   Genes: 1423744_._4_._peg_._673

6. 2-Hydroxybutyrate:NAD+ oxidoreductase, EC 1.1.1.27
   NAD + 2-Hydroxybutyrate <=> NADH + H+ + 2-Oxobutyrate  (cytosol)
   Genes: 1423744_._4_._peg_._419 or 1423744_._4_._peg_._517

7. glycerone-phosphate phosphate-lyase (methylglyoxal-forming), EC 4.2.3.3
   Phosphate + 2-Oxopropanal => Glycerone-phosphate  (cytosol)

Genes: 1423744_._4_._peg_._560, 1423744_._4_._peg_._673, 1423744_._4_._peg_._632, 1423744_._4_._peg_._654, 1423744_._4_._peg_._419, 1423744_._4_._peg_._517

Subsystem: Propanoate metabolism